Cardiolipin Biosynthesis CL(18:4(6Z,9Z,12Z,15Z)/22:6(4Z,7Z,10Z,13Z,16Z,19Z)/20:2(11Z,14Z)/20:4(5Z,8Z,11Z,14Z)) (SMP0255961)

Organism: Homo sapiens
Category: Metabolite Pathway / Metabolic

Summary
Cardiolipin (CL) is an important component of the inner mitochondrial membrane where it constitutes about 20% of the total lipid composition. It is essential for the optimal function of numerous enzymes that are involved in mitochondrial energy metabolism (Wikipedia). Cardiolipin biosynthesis occurs mainly in the mitochondria, but there also exists an alternative synthesis route for CDP-diacylglycerol that takes place in the endoplasmic reticulum. This second route may supplement this pathway. All membrane-localized enzymes are coloured dark green in the image. First, dihydroxyacetone phosphate (or glycerone phosphate) from glycolysis is used by the cytosolic enzyme glycerol-3-phosphate dehydrogenase [NAD(+)] to synthesize sn-glycerol 3-phosphate. Second, the mitochondrial outer membrane enzyme glycerol-3-phosphate acyltransferase esterifies an acyl-group to the sn-1 position of sn-glycerol 3-phosphate to form 1-acyl-sn-glycerol 3-phosphate (lysophosphatidic acid or LPA). Third, the enzyme 1-acyl-sn-glycerol-3-phosphate acyltransferase converts LPA into phosphatidic acid (PA or 1,2-diacyl-sn-glycerol 3-phosphate) by esterifying an acyl-group to the sn-2 position of the glycerol backbone. PA is then transferred to the inner mitochondrial membrane to continue cardiolipin synthesis. Fourth, magnesium-dependent phosphatidate cytidylyltransferase catalyzes the conversion of PA into CDP-diacylglycerol. Fifth, CDP-diacylglycerol--glycerol-3-phosphate 3-phosphatidyltransferase synthesizes phosphatidylglycerophosphate (PGP). Sixth, phosphatidylglycerophosphatase and protein-tyrosine phosphatase dephosphorylates PGP to form phosphatidylglycerol (PG). Last, cardiolipin synthase catalyzes the synthesis of cardiolipin by transferring a phosphatidyl group from a second CDP-diacylglycerol to PG. It requires a divalent metal cation cofactor.

Reactions among these elements
1. Dihydroxyacetone phosphate + NADH => Glycerol 3-phosphate + NAD; catalyst: Glycerol-3-phosphate dehydrogenase [NAD(+)], cytoplasmic (GPD1)
2. Stearidonoyl-CoA + Glycerol 3-phosphate => Coenzyme A + LysoPA(18:4(6Z,9Z,12Z,15Z)/0:0); catalyst: Glycerol-3-phosphate acyltransferase (GPAM)
3. LysoPA(18:4(6Z,9Z,12Z,15Z)/0:0) + Docosahexaenoyl-CoA => Coenzyme A + PA(18:4(6Z,9Z,12Z,15Z)/22:6(4Z,7Z,10Z,13Z,16Z,19Z)); catalyst: 1-Acyl-sn-glycerol-3-phosphate acyltransferase epsilon

Proteins
Glycerol-3-phosphate dehydrogenase [NAD(+)], cytoplasmic (GPD1, P21695); 1-Acyl-sn-glycerol-3-phosphate acyltransferase epsilon (AGPAT5, Q9NUQ2); Phosphatidate cytidylyltransferase 2 (CDS2, O95674); CDP-diacylglycerol--glycerol-3-phosphate 3-phosphatidyltransferase, mitochondrial (PGS1, Q32NB8); Phosphatidylglycerophosphatase and protein-tyrosine phosphatase 1 (PTPMT1, Q8WUK0); Cardiolipin synthase (CRLS1, Q9UJA2); Glycerol-3-phosphate acyltransferase

Genes in the diagram
GPAM

Metabolites
Coenzyme A; Cytidine monophosphate; Cytidine triphosphate; Dihydroxyacetone phosphate; Docosahexaenoyl-CoA; Glycerol 3-phosphate; Hydrogen Ion; LysoPA(18:4(6Z,9Z,12Z,15Z)/0:0); NAD; NADH; PA(18:4(6Z,9Z,12Z,15Z)/22:6(4Z,7Z,10Z,13Z,16Z,19Z)); PG(16:0/16:0); Phosphate; Pyrophosphate; Stearidonoyl-CoA; Water

References
PMID 16678169, PMID 21173190, PMID 22409430, PMID 16460752, PMID 24549054, PMID 7772607, PMID 14702039, PMID 17974005